iRR1083 (opencobra/m_model_collection): Pyruvate metabolism
Organism: Salmonella enterica subsp. enterica serovar Typhimurium str. LT2
8 reactions and 22 genes.
The model file names no subsystems; reactions are grouped by the subsystem or pathway that their identifiers have in BiGG, VMH, KEGG or MetaCyc, so a group may be only a fragment of its pathway.

1. acetate kinase (ACKr), EC 2.7.2.1, 2.7.2.15
   Acetate + ATP <-> Acetyl phosphate + ADP  (cytosol)
   Genes: purT [STM1883] or ackA [STM2337] or tdcD [STM3242]

2. phosphotransacetylase (PTAr), EC 2.3.1.8
   Acetyl CoA + Phosphate <-> Acetyl phosphate + CoA  (cytosol)
   Genes: eutD [STM2466] or pta [STM2338]

3. acetyl CoA synthetase (ACS), EC 6.2.1.1
   Acetate + ATP + CoA -> Diphosphate + Acetyl CoA + AMP  (cytosol)
   Genes: acs [STM4275]

4. acetaldehyde dehydrogenase acetylating (ACALD), EC 1.2.1.10
   NAD+ + CoA + Acetaldehyde <-> Acetyl CoA + H + Nicotinamide adenine dinucleotide reduced  (cytosol)
   Genes: adhE [STM1749] or eutE [STM2463]

5. alcohol dehydrogenase ethanol NAD (ALCD2x), EC 1.1.1.1, 1.1.1.71
   Ethanol + NAD+ <-> H + Nicotinamide adenine dinucleotide reduced + Acetaldehyde  (cytosol)
   Genes: adhE [STM1749] or eutG [STM2461] or adhP [STM1567]

6. Formate hydrogen lyase (FHL)
   H + Formate -> CO2 + H2  (cytosol)
   Genes: fdhF [STM4285] and (hycG [STM2847] and hycF [STM2848] and hycE [STM2849] and hycD [STM2850] and hycC [STM2851] and hycB [STM2852])

7. D lactate dehydrogenase (LDH_D), EC 1.1.1.28
   D Lactate + NAD+ <-> Pyruvate + H + Nicotinamide adenine dinucleotide reduced  (cytosol)
   Genes: dld [STM2167] or ldhA [STM1647]

8. pyruvate flavodoxin oxidoreducatse (PFOR), EC 1.2.7.-, 1.2.7.1
   Pyruvate + H + flavodoxin oxidized + CoA -> Acetyl CoA + CO2 + flavodoxin reduced  (cytosol)
   Genes: (fldA [STM0694] and nifJ [STM1651]) or (fldB [STM3045] and nifJ [STM1651])

Genes: adhE, eutE, purT, ackA, tdcD, acs, eutG, adhP, fdhF, hycG, hycF, hycE, hycD, hycC, hycB, dld, ldhA, fldA, nifJ, fldB, eutD, pta